Glutamine Metabolism in Yarrowia lipolytica CLIB122
Subsystem of Kavšček2015 - Genome-scale metabolic model of Yarrowia lipolytica (iMK735) (27410/group-assingment-team-10), a genome-scale metabolic model of Yarrowia lipolytica CLIB122. It holds 7 reactions and 8 genes.

1. glutamyl tRNA synthetase mitochondrial, EC 6.1.1.17
   ATP + L Glutamate + tRNA Glu -> AMP + L Glutamyl tRNA Glu + Diphosphate  (mitochondria)
   Genes: YALI0E17919g and YALI0E28468g

2. anthranilate synthase, EC 4.1.3.27
   chorismate + L Glutamine -> Anthranilate + L Glutamate + H + Pyruvate  (cytosol)
   Genes: YALI0D11110g or YALI0E14751g

3. glutamine synthetase, EC 6.3.1.2
   ATP + L Glutamate + Ammonium -> ADP + L Glutamine + H + Phosphate  (cytosol)
   Genes: YALI0D13024g and YALI0F00506g

4. glutamine fructose 6 phosphate transaminase, EC 2.6.1.16
   D Fructose 6 phosphate + L Glutamine -> D Glucosamine 6 phosphate + L Glutamate  (cytosol)
   Genes: YALI0B21428g

5. Glutamyl tRNA synthetase, EC 6.1.1.17
   ATP + L Glutamate + tRNA Glu -> AMP + L Glutamyl tRNA Glu + Diphosphate  (cytosol)
   Genes: YALI0E17919g and YALI0E28468g

6. Glutaminyl tRNA synthetase, EC 6.1.1.18
   ATP + L Glutamine + tRNA Gln -> AMP + L Glutaminyl tRNA Gln + Diphosphate  (cytosol)
   Genes: YALI0C03674g

7. glutaminase, EC 3.5.1.2
   L Glutamine + H2O -> L Glutamate + Ammonium  (cytosol)

Genes: YALI0D11110g, YALI0E14751g, YALI0B21428g, YALI0D13024g, YALI0F00506g, YALI0C03674g, YALI0E17919g, YALI0E28468g